One subsystem of YH_bin_16_pep (JianfengLiu1/Biohydrogen_GEMs_iMeta), a genome-scale metabolic model of an organism or community that the file does not name: 18 reactions and 8 genes.
The model file names no subsystems; reactions are grouped by the subsystem or pathway that their identifiers have in BiGG, VMH, KEGG or MetaCyc, so a group may be only a fragment of its pathway.

reaction | equation | compartment | EC | gene rule | PMID
Murein D,D-endopeptidase (murein4px4px4p) (periplasm) | H2O + Three disacharide linked murein units (tetrapeptide crosslinked tetrapeptide (A2pm->D-ala) & tetrapeptide corsslinked tetrapeptide (A2pm->D-ala)) (middle of chain) → Three disacharide linked murein units (tetrapeptide crosslinked tetrapeptide (A2pm->D-ala), one uncrosslinked tetrapaptide) (middle of chain) | periplasm | - | - | -
Murein lytic transglycosylase (murein4px4p4p) (periplasm) | Three disacharide linked murein units (tetrapeptide crosslinked tetrapeptide (A2pm->D-ala), one uncrosslinked tetrapaptide) (middle of chain) → N-Acetyl-D-glucosamine(anhydrous)N-Acetylmuramyl-tetrapeptide + Two disacharide linked murein units, tetrapeptide corsslinked tetrapeptide (A2pm->D-ala) (middle of chain) | periplasm | - | YH_bin_16_GM001119 | -
N-Acetyl-D-glucosamine(anhydrous)N-Acetylmuramyl-tetrapeptide amidase (periplasm) | N-Acetyl-D-glucosamine(anhydrous)N-Acetylmuramyl-tetrapeptide + H2O → L-alanine-D-glutamate-meso-2,6-diaminoheptanedioate-D-alanine + N-Acetyl-D-glucosamine(anhydrous)N-Acetylmuramic acid | periplasm | - | YH_bin_16_GM000736 | -
Tetrapeptide (LalaDgluMdapDala) transport via ABC system (periplasm) | L-alanine-D-glutamate-meso-2,6-diaminoheptanedioate-D-alanine [periplasm] + ATP [cytosol] + H2O [cytosol] → L-alanine-D-glutamate-meso-2,6-diaminoheptanedioate-D-alanine [cytosol] + ADP [cytosol] + H+ [cytosol] + Phosphate [cytosol] | several | - | YH_bin_16_GM000866 or (YH_bin_16_GM000865 and YH_bin_16_GM000866) | -
Tetrapeptide L,D-carboxypeptidase | L-alanine-D-glutamate-meso-2,6-diaminoheptanedioate-D-alanine + H2O → L-alanine-D-glutamate-meso-2,6-diaminoheptanedioate + D-Alanine | cytosol | - | YH_bin_16_GM000900 | -
L-alanyl-gamma-D-glutamyl-meso-diaminopimelate hydrolase | L-alanine-D-glutamate-meso-2,6-diaminoheptanedioate + H2O → Meso-2,6-Diaminoheptanedioate + L-alanine-D-glutamate | cytosol | - | - | -
L-alanyl-gamma-glutamate epimerase | L-alanine-D-glutamate ⇌ L-alanine-L-glutamate | cytosol | 5.1.1.20 | - | -
L-alanyl-gamma-L-glutamate peptidase | L-alanine-L-glutamate + H2O → L-Alanine + L-Glutamate | cytosol | 3.4.13.18 | YH_bin_16_GM000482 | -
UDP-N-acetylmuramate:L-alanyl-gamma-D-glutamyl-meso-diaminopimelate-D-alanine ligase | L-alanine-D-glutamate-meso-2,6-diaminoheptanedioate-D-alanine + ATP + UDP-N-acetylmuramate → ADP + H+ + Phosphate + UDP-N-acetylmuramoyl-L-alanyl-D-gamma-glutamyl-meso-2,6-diaminopimelate-D-alanine | cytosol | - | - | -
UDP-N-acetylmuramoyl-L-alanyl-D-gamma-glutamyl-meso-2,6-diaminopimelate-D-alanine L,D-carboxypeptidase | H2O + UDP-N-acetylmuramoyl-L-alanyl-D-gamma-glutamyl-meso-2,6-diaminopimelate-D-alanine → D-Alanine + UDP-N-acetylmuramoyl-L-alanyl-D-gamma-glutamyl-meso-2,6-diaminopimelate | cytosol | - | YH_bin_16_GM000900 | -
Murein D,D-endopeptidase (murein4px4p) (periplasm) | H2O + Two disacharide linked murein units, tetrapeptide corsslinked tetrapeptide (A2pm->D-ala) (middle of chain) → Two linked disacharide tetrapeptide murein units (uncrosslinked, middle of chain) | periplasm | - | - | -
Murein lytic transglycosylase (murein4p4p) (periplasm) | Two linked disacharide tetrapeptide murein units (uncrosslinked, middle of chain) → 2 N-Acetyl-D-glucosamine(anhydrous)N-Acetylmuramyl-tetrapeptide | periplasm | - | YH_bin_16_GM001119 | -
Murein L,D-endopeptidase (murein3px3p) (periplasm) | H2O + Two disacharide linked murein units, tripeptide crosslinked tripeptide (A2pm->A2pm) (middle of chain) → Two linked disacharide tripeptide murein units (uncrosslinked, middle of chain) | periplasm | - | YH_bin_16_GM000090 or YH_bin_16_GM001295 | -
Murein lytic transglycosylase (murein3p3p) (periplasm) | Two linked disacharide tripeptide murein units (uncrosslinked, middle of chain) → 2 N-Acetyl-D-glucosamine(anhydrous)N-Acetylmuramyl-tripeptide | periplasm | - | YH_bin_16_GM001119 | -
N-Acetyl-D-glucosamine(anhydrous)N-Acetylmuramyl-tripeptide amidase (periplasm) | N-Acetyl-D-glucosamine(anhydrous)N-Acetylmuramyl-tripeptide + H2O → L-alanine-D-glutamate-meso-2,6-diaminoheptanedioate + N-Acetyl-D-glucosamine(anhydrous)N-Acetylmuramic acid | periplasm | - | YH_bin_16_GM000736 | -
Tripeptide (LalaDgluMdap) transport via ABC system (periplasm) | L-alanine-D-glutamate-meso-2,6-diaminoheptanedioate [periplasm] + ATP [cytosol] + H2O [cytosol] → L-alanine-D-glutamate-meso-2,6-diaminoheptanedioate [cytosol] + ADP [cytosol] + H+ [cytosol] + Phosphate [cytosol] | several | - | YH_bin_16_GM000866 or (YH_bin_16_GM000865 and YH_bin_16_GM000866) | -
Murein L,D-endopeptidase (murein5px3p) (periplasm) | H2O + Two disacharide linked murein units, pentapeptide corsslinked tripeptide (A2pm->A2pm) (middle of chain) → Two linked disacharide pentapeptide and tripeptide murein units (uncrosslinked, middle of chain) | periplasm | - | YH_bin_16_GM000090 or YH_bin_16_GM001295 | -
Murein lytic transglycosylase (murein4p3p) (periplasm) | Two linked disacharide tetrapeptide and tripeptide murein units (uncrosslinked, middle of chain) → N-Acetyl-D-glucosamine(anhydrous)N-Acetylmuramyl-tripeptide + N-Acetyl-D-glucosamine(anhydrous)N-Acetylmuramyl-tetrapeptide | periplasm | - | YH_bin_16_GM001119 | -

Genes: YH_bin_16_GM000866, YH_bin_16_GM000865, YH_bin_16_GM000900, YH_bin_16_GM000736, YH_bin_16_GM000482, YH_bin_16_GM000090, YH_bin_16_GM001295, YH_bin_16_GM001119

Subsystem: Murein Recycling